Methanogenesis: Coenzyme B, Lysine Biosynthesis in Methanothermobacter thermautotrophicus
Subsystem of Casini2022 - Methanothermobacter thermautotrophicus Z-245 (zoey-rw/soil_microbe_GEMs), a genome-scale metabolic model of Methanothermobacter thermautotrophicus. It holds 4 reactions and 4 genes.

reaction | equation | compartment | EC | gene rule | PMID
aksA: Homocitrate synthase | Acetyl-CoA + water + 2-Oxoglutarate => Homocitrate, (2R)-homocitrate, 2-hydroxybutane-1,2,4-tricarboxylate + Coenzyme A, CoA-SH + Intracellular proton, H+_c | cytosol | 2.3.3.14 | ISG36_RS07955 [ISG36_07870] | -
hacAB: Methanogen homoaconitase | Homocitrate, (2R)-homocitrate, 2-hydroxybutane-1,2,4-tricarboxylate <=> cis-Homoaconitate, Homo-cis-aconitate, (Z)-But-1-ene-1,2,4-tricarboxylate + water | cytosol | 4.2.1.114 | hacA [ISG36_07875] and hacB [ISG36_03960] | -
hacAB: Homoisocitrate hydro-lyase | cis-Homoaconitate, Homo-cis-aconitate, (Z)-But-1-ene-1,2,4-tricarboxylate + water <=> Homoisocitrate, (1R,2S)-homoisocitrate | cytosol | 4.2.1.114 | hacA [ISG36_07875] and hacB [ISG36_03960] | -
aksF: homoisocitrate dehydrogenase | Homoisocitrate, (1R,2S)-homoisocitrate + NAD+ <=> 2-Oxoadipate + carbon dioxide + NADH | cytosol | 1.1.1.87 | aksF [ISG36_00900] | -

Genes: ISG36_RS07955, hacA, hacB, aksF